One subsystem of Mycobacterium_fortuitum_subsp_fortuitum_DSM_46621 (opencobra/cobratoolbox), a genome-scale metabolic model of Mycolicibacterium fortuitum: 4 reactions and 2 genes.

1. Myo-inositol-1-phosphate isomerase
   1D-myo-inositol 1-phosphate(2-) ⇌ D-Glucose 6-phosphate  (cytosol)
   Genes: g.25575.CDS.4927

2. myo-inositol 1-phosphatase, EC 3.1.3.25
   Water + 1D-myo-inositol 1-phosphate(2-) → hydrogenphosphate + myo-inositol  (cytosol)
   Genes: g.25575.CDS.2599

3. myo-inositol 3-phosphatase, EC 3.1.3.25
   Water + 1D-myo-inositol 3-phosphate(2-) → hydrogenphosphate + myo-inositol  (cytosol)
   Genes: g.25575.CDS.2599

4. myo-inositol 4-phosphatase, EC 3.1.3.25
   Water + 1D-myo-inositol 4-phosphate(2-) → hydrogenphosphate + myo-inositol  (cytosol)
   Genes: g.25575.CDS.2599

Genes: g.25575.CDS.4927, g.25575.CDS.2599

Subsystem: Inositol phosphate metabolism